EintestinalisATCC50506 (maureencarey/paradigm): Fatty acid activation
Organism: an organism or community that the file does not name
7 reactions and 1 gene.
The model file names no subsystems; reactions are grouped by the subsystem or pathway that their identifiers have in BiGG, VMH, KEGG or MetaCyc, so a group may be only a fragment of its pathway.

1. Fatty acid  CoA ligase  octadecanoate, EC 6.2.1.3
   ATP + Coenzyme A + Octadecanoate (n-C18:0) → AMP + Diphosphate + Stearoyl-CoA (n-C18:0CoA)  (cytosol)
   Genes: Eint_100850-t26_1-p1

2. Linoleic acid:CoA ligase (AMP-forming), EC 6.2.1.3
   ATP + Coenzyme A + Linoleic acid (all cis C18:2) n-6 → AMP + Linoleic coenzyme A + Diphosphate  (cytosol)
   Genes: Eint_100850-t26_1-p1

3. Fatty acid  CoA ligase  hexadecenoate
   ATP + Coenzyme A + Hexadecenoate (n-C16:1) → AMP + Hexadecenoyl-CoA (n-C16:1CoA) + Diphosphate  (cytosol)
   Genes: Eint_100850-t26_1-p1

4. Gamma-Linolenic acid:CoA ligase (AMP-forming)
   ATP + Coenzyme A + Gamma-linolenic acid → AMP + Gamma-linolenoyl-CoA + Diphosphate  (cytosol)
   Genes: Eint_100850-t26_1-p1

5. Fatty acid  CoA ligase  hexadecanoate, EC 6.2.1.3
   ATP + Coenzyme A + Hexadecanoate (n-C16:0) → AMP + Palmitoyl-CoA (n-C16:0CoA) + Diphosphate  (cytosol)
   Genes: Eint_100850-t26_1-p1

6. Fatty acid  CoA ligase  octadecenoate
   ATP + Coenzyme A + Octadecenoate (n-C18:1) → AMP + Octadecenoyl-CoA (n-C18:1CoA) + Diphosphate  (cytosol)
   Genes: Eint_100850-t26_1-p1

7. Alpha-Linolenic acid:CoA ligase (AMP-forming), EC 6.2.1.3
   ATP + Coenzyme A + Alpha-Linolenic acid, C18:3, n-3 → AMP + Alpha-Linolenoyl-CoA + Diphosphate  (cytosol)
   Genes: Eint_100850-t26_1-p1